A KEGG organism pathway
Organism: Sulfurimonas marina (Prokaryotes > Bacteria > Campylobacterota > Sulfurimonas)
The steps and any description are KEGG's general ones. This genome's genes are matched to them by orthology.
Only part of this genome's gene assignments is listed here.

Reactions
* Sulfate => Adenylyl sulfate. ATP + Sulfate <=> Diphosphate + Adenylyl sulfate (R00529, EC 2.7.7.4). Catalysed by sulfate adenylyltransferase: FJR03_03545.
* Thiosulfate => Sulfate. Thiosulfate + 5 H2O + 8 Ferricytochrome c <=> 2 Sulfate + 8 Ferrocytochrome c + 10 H+ (R10151). Catalysed by L-cysteine S-thiosulfotransferase: soxA (FJR03_09940); S-sulfosulfanyl-L-cysteine sulfohydrolase: soxB (FJR03_09945); sulfane dehydrogenase subunit SoxC: soxC (FJR03_11020); sulfur-oxidizing protein SoxY: soxY (FJR03_09930); sulfur-oxidizing protein SoxZ: soxZ (FJR03_01610), soxZ (FJR03_09935), soxZ (FJR03_11035).
* Hydrogen sulfide => L-Cysteine. O-Acetyl-L-serine + Hydrogen sulfide <=> L-Cysteine + Acetate (R00897, EC 2.5.1.47). Catalysed by cysteine synthase: cysK (FJR03_09245).

The pathway described above: Sulfur cycle - Sulfurimonas marina
KEGG pathway smax01320
Class: Pathway map

Sulfur is one of the six most common chemical elements CHNOPS that constitute living organisms. This map shows a biogeochemical cycle of sulfur compounds and how different microorganisms are responsible for chemical transformations under different environments including atmospheric, hydrospheric and lithospheric environments. Details of chemical reactions and responsible enzymes are shown in map00920 for Sulfur metabolism. Here chemical transformations are represented by KEGG modules, including sulfur reduction from elemental sulfur to hydrogen sulfide by sulfur-reducing bacteria and archaea, sulfide oxidation from hydrogen sulfide to elemental sulfur by sulfur-oxidizing phototrophs, sulfur oxidataion from thiosulfate to sulfate by sulfur-oxidizing chemotrophs, dissimilatory sulfate reduction by sulfate-reducing bacteria and archaea, and assimilatory sulfate reduction by both prokaryotes and eukaryotes excluding animals.

Modules complete in this genome
* Cysteine biosynthesis, serine => cysteine (M00021)
